Path2Models BMID000000141941: Glycolysis / Gluconeogenesis
Organism: Vibrio anguillarum (strain ATCC 68554 / 775)
35 reactions and 42 genes.
The model assigns no subsystems; reactions are grouped by the KEGG pathway of their KEGG reaction, so a group may be only a fragment of its pathway. Arrows are two-way because the pipeline did not curate directions.

reaction | equation | compartment | EC | gene rule | PMID
MNXR2184_i: D-fructose-1,6-bisphosphate D-glyceraldehyde-3-phosphate-lyase (glycerone-phosphate-forming) | D-fructofuranose 1,6-bisphosphate(4-) ⇌ D-glyceraldehyde 3-phosphate + glycerone phosphate | intracellular | 4.1.2.13 | VAA_00184 | -
MNXR2549_i: D-glyceraldehyde-3-phosphate:NAD+ oxidoreductase (phosphorylating) | H(+) + NADH(2-) + 3-phosphonato-D-glyceroyl phosphate(4-) ⇌ D-glyceraldehyde 3-phosphate + NAD(+) + phosphate | intracellular | 1.2.1.12, 1.2.1.13, 1.2.1.59 | VAA_00950 or VAA_02344 or VAA_02960 | -
MNXR5115_i: D-glyceraldehyde-3-phosphate aldose-ketose-isomerase | glycerone phosphate ⇌ D-glyceraldehyde 3-phosphate | intracellular | 5.3.1.1 | VAA_02595 | -
MNXR2550_i: D-glyceraldehyde-3-phosphate:NADP+ oxidoreductase (phosphorylating) | H(+) + 3-phosphonato-D-glyceroyl phosphate(4-) + NADPH ⇌ NADP(+) + D-glyceraldehyde 3-phosphate + phosphate | intracellular | 1.2.1.13, 1.2.1.59 | VAA_00950 or VAA_02344 or VAA_02960 | -
MNXR649_i: Ethanol:NADP+ oxidoreductase | H(+) + NADPH + acetaldehyde ⇌ ethanol + NADP(+) | intracellular | 1.1.1.1, 1.1.1.184, 1.1.1.191, 1.1.1.2, 1.1.1.21, 1.1.1.215, 1.1.1.263, 1.1.1.265, 1.1.1.283, 1.1.1.71, 1.1.1.72, 1.1.1.79, 1.1.1.91 | VAA_01187 or VAA_03354 | -
MNXR648_i: ethanol:NAD+ oxidoreductase | H(+) + NADH(2-) + acetaldehyde ⇌ ethanol + NAD(+) | intracellular | 1.1.1.1, 1.1.1.6, 1.1.1.71, 1.1.1.78 | VAA_01187 or VAA_03354 | -
MNXR59803_i: ethanol:cytochrome c oxidoreductase | 2 H(+) + 2 ferrocytochrome c + acetaldehyde ⇌ 2 ferricytochrome c + ethanol | intracellular | 1.1.2.8 | VAA_01187 or VAA_03354 | -
MNXR61040_i: ethanol:cytochrome c oxidoreductase | 2 H(+) + 2 a reduced cytochrome cL + acetaldehyde ⇌ ethanol + 2 Cytochrome cL | intracellular | 1.1.2.7 | VAA_01187 or VAA_03354 | -
MNXR60456_i: enzyme N6-(dihydrolipoyl)lysine:NAD+ oxidoreductase | H(+) + NADH(2-) + Enzyme N6-(lipoyl)lysine ⇌ dihydrolipoylprotein + NAD(+) | intracellular | 1.8.1.4 | VAA_00742 or VAA_02624 or VAA_03409 or VAA_03410 or VAA_00740 or VAA_00741 | -
MNXR15075_i: acetyl-CoA:enzyme N6-(dihydrolipoyl)lysine S-acetyltransferase | dihydrolipoylprotein + acetyl-CoA(4-) ⇌ CoA + [Dihydrolipoyllysine-residue acetyltransferase] S-acetyldihydrolipoyllysine | intracellular | 2.3.1.12 | VAA_00741 or VAA_00740 or VAA_00742 or VAA_02624 | -
MNXR59470_i: R03270 | H(+) + [Dihydrolipoyllysine-residue acetyltransferase] S-acetyldihydrolipoyllysine + Thiamine diphosphate ⇌ 2-Hydroxyethyl-ThPP + Enzyme N6-(lipoyl)lysine | intracellular | 1.2.4.1 | VAA_00740 or VAA_00741 or VAA_00742 or VAA_02624 | -
MNXR59103_i: pyruvate:thiamin diphosphate acetaldehydetransferase (decarboxylating) | H(+) + H(+) + pyruvate + Thiamine diphosphate ⇌ CO(2) + 2-Hydroxyethyl-ThPP | intracellular | 1.2.4.1, 2.2.1.6, 4.1.1.1 | VAA_00740 or VAA_00869 or VAA_00870 or VAA_01316 or VAA_02491 or VAA_03795 or VAA_03796 or VAA_00741 or VAA_00742 or VAA_02624 | -
MNXR4383_i: ATP:oxaloacetate carboxy-lyase (transphosphorylating;phosphoenolpyruvate-forming) | CO(2) + ADP + phosphoenolpyruvate ⇌ ATP + oxaloacetate | intracellular | 4.1.1.49 | VAA_00658 or VAA_02616 | -
MNXR55831_i: GTP:oxaloacetate carboxy-lyase (adding GTP;phosphoenolpyruvate-forming) | H(+) + oxaloacetate + GTP ⇌ CO(2) + GDP(2-) + phosphoenolpyruvate | intracellular | 4.1.1.32 | VAA_00658 or VAA_02616 | -
MNXR56605_i: pyruvate:ferredoxin 2-oxidoreductase (CoA-acetylating) | H(+) + CO(2) + reduced ferredoxin + acetyl-CoA(4-) ⇌ CoA + oxidized ferredoxin + pyruvate | intracellular | 1.2.7.-, 1.2.7.1 | VAA_00740 or VAA_00741 or VAA_00742 or VAA_02624 or VAA_03184 | -
MNXR4545_i: ATP:pyruvate 2-O-phosphotransferase | pyruvate + ATP ⇌ H(+) + ADP + phosphoenolpyruvate | intracellular | 2.7.1.40 | VAA_00177 or VAA_01561 or VAA_03328 or VAA_00511 or VAA_01882 | -
MNXR1898_i: 2-phospho-D-glycerate hydro-lyase (phosphoenolpyruvate-forming) | H2O + phosphoenolpyruvate ⇌ 2-phospho-D-glycerate | intracellular | 4.2.1.11 | VAA_03764 | -
MNXR4195_i: 2-Phospho-D-glycerate 2,3-phosphomutase | 3-phospho-D-glycerate ⇌ 2-phospho-D-glycerate | intracellular | 5.4.2.1, 5.4.2.4 | VAA_00342 or VAA_03081 | -
MNXR57656_i: ITP:oxaloacetate carboxy-lyase (adding ITP; phosphoenolpyruvate-forming) | H(+) + CO(2) + phosphoenolpyruvate + IDP ⇌ ITP(3-) + oxaloacetate | intracellular | 4.1.1.32, 4.1.1.49 | VAA_00658 or VAA_02616 | -
MNXR3215_i: (S)-Lactate:NAD+ oxidoreductase | H(+) + NADH(2-) + pyruvate ⇌ (S)-lactate + NAD(+) | intracellular | 1.1.1.27 | VAA_01322 | -
MNXR39694_i: ATP:D-fructose-6-phosphate 1-phosphotransferase | H(+) + D-fructofuranose 1,6-bisphosphate(4-) + ADP ⇌ ATP + beta-D-fructofuranose 6-phosphate(2-) | intracellular | 2.7.1.11 | VAA_02577 or VAA_02578 or VAA_02726 | -
MNXR39683_i: D-Fructose-1,6-bisphosphate 1-phosphohydrolase | H2O + D-fructofuranose 1,6-bisphosphate(4-) ⇌ beta-D-fructofuranose 6-phosphate(2-) + phosphate | intracellular | 3.1.3.11 | VAA_02578 or VAA_02726 or VAA_02577 | -
MNXR35757_i: alpha-D-Glucose 6-phosphate ketol-isomerase | beta-D-fructofuranose 6-phosphate(2-) ⇌ alpha-D-glucose 6-phosphate(2-) | intracellular | 5.3.1.9 | VAA_00264 | -
MNXR15133_i: Protein-N(pai)-phosphohistidine:sugar N(pai)-phosphotransferase | 2 H(+) + alpha-D-glucose 6-phosphate(2-) + Protein histidine ⇌ D-glucopyranose + Protein N(pi)-phospho-L-histidine | intracellular | 2.7.1.69 | VAA_01085 or VAA_03335 | -
MNXR15929_i: Protein-N(pai)-phosphohistidine:sugar N(pai)-phosphotransferase | 2 H(+) + arbutin 6-phosphate + Protein histidine ⇌ hydroquinone O-beta-D-glucopyranoside + Protein N(pi)-phospho-L-histidine | intracellular | 2.7.1.69 | VAA_01085 | -
MNXR59641_i: Protein-N(pai)-phosphohistidine:sugar N(pai)-phosphotransferase | 2 H(+) + salicin-6-phosphate + Protein histidine ⇌ salicin + Protein N(pi)-phospho-L-histidine | intracellular | 2.7.1.69 | VAA_01085 | -
MNXR34277_i: alpha-D-Glucose 1-phosphate 1,6-phosphomutase | alpha-D-glucose 6-phosphate(2-) ⇌ alpha-D-glucose 1-phosphate(2-) | intracellular | 5.4.2.10, 5.4.2.2, 5.4.2.5, 5.4.2.6, 5.4.2.8 | VAA_03420 | -
MNXR6501_i: alpha-D-Glucose 6-phosphate ketol-isomerase | alpha-D-glucose 6-phosphate(2-) ⇌ beta-D-glucose 6-phosphate(2-) | intracellular | 5.1.3.15, 5.3.1.9 | VAA_00264 or VAA_02345 | -
MNXR31472_i: D-glucose-6-phosphate aldose-ketose-isomerase | beta-D-fructofuranose 6-phosphate(2-) ⇌ beta-D-glucose 6-phosphate(2-) | intracellular | 5.3.1.9 | VAA_00264 | -
MNXR15930_i: Arbutin 6-phosphate glucohydrolase | H2O + arbutin 6-phosphate ⇌ hydroquinone + beta-D-glucose 6-phosphate(2-) | intracellular | 3.2.1.86 | VAA_01451 | -
MNXR54928_i: Salicin 6-phosphate glucohydrolase | H2O + salicin-6-phosphate ⇌ salicyl alcohol + beta-D-glucose 6-phosphate(2-) | intracellular | 3.2.1.86 | VAA_01451 | -
MNXR39702_i: ADP:D-fructose-6-phosphate 1-phosphotransferase | H(+) + AMP + D-fructofuranose 1,6-bisphosphate(4-) ⇌ ADP + beta-D-fructofuranose 6-phosphate(2-) | intracellular | 2.7.1.146 | VAA_02577 or VAA_02578 or VAA_02726 | -
MNXR4189_i: ATP:3-phospho-D-glycerate 1-phosphotransferase | 3-phosphonato-D-glyceroyl phosphate(4-) + ADP ⇌ 3-phospho-D-glycerate + ATP | intracellular | 2.7.2.3 | VAA_00185 | -
MNXR453_i: Acetate:CoA ligase (AMP-forming) | diphosphate(3-) + AMP + acetyl-CoA(4-) ⇌ CoA + acetate + ATP | intracellular | 6.2.1.1 | VAA_02547 | -
MNXR9724_i: Acetate:CoA ligase (ADP-forming) | CoA + acetate + ATP ⇌ acetyl-CoA(4-) + ADP + phosphate | intracellular | 6.2.1.13 | VAA_02547 | -

Genes: VAA_00184, VAA_01187, VAA_03354, VAA_00740, VAA_00869, VAA_00870, VAA_01316, VAA_02491, VAA_03795, VAA_03796, VAA_00741, VAA_00742, VAA_02624, VAA_00177, VAA_01561, VAA_03328, VAA_00511, VAA_01882, VAA_03764, VAA_00342, VAA_03081, VAA_00950, VAA_02344, VAA_02960, VAA_02595, VAA_02577, VAA_02578, VAA_02726, VAA_01085, VAA_03335, VAA_00264, VAA_03420, VAA_02345, VAA_03409, VAA_03410, VAA_00185, VAA_01451, VAA_00658, VAA_02616, VAA_02547, VAA_01322, VAA_03184